Pathway: Butanoate metabolism - Rickettsia prowazekii Madrid E
KEGG pathway rpr00650
Organism: Rickettsia prowazekii Madrid E (Prokaryotes > Bacteria > Alphaproteobacteria > Rickettsia)
Genes are placed on KEGG's reference pathway by orthology. The organism may not use every step.
Class: Metabolism > Carbohydrate metabolism

Reactions:
* Acetyl-CoA <=> Acetoacetyl-CoA. 2 Acetyl-CoA <=> CoA + Acetoacetyl-CoA (R00238, EC 2.3.1.9). Catalysed by acetyl-CoA C-acetyltransferase: RP737.
* Succinate <=> Fumarate. Quinone + Succinate <=> Hydroquinone + Fumarate (R02164, EC 1.3.5.1). Catalysed by succinate dehydrogenase flavoprotein subunit: RP128; succinate dehydrogenase iron-sulfur subunit: RP044; succinate dehydrogenase cytochrome b subunit: RP126; succinate dehydrogenase membrane anchor subunit: RP127.
* Crotonoyl-CoA <=> (S)-3-Hydroxybutanoyl-CoA. (S)-3-Hydroxybutanoyl-CoA <=> Crotonoyl-CoA + H2O (R03026, EC 4.2.1.17). Catalysed by 3-hydroxyacyl-CoA dehydrogenase / enoyl-CoA hydratase / 3-hydroxybutyryl-CoA epimerase: RP560.
* (S)-3-Hydroxybutanoyl-CoA <=> Acetoacetyl-CoA. (S)-3-Hydroxybutanoyl-CoA + NAD+ <=> Acetoacetyl-CoA + NADH + H+ (R01975, EC 1.1.1.35). Catalysed by 3-hydroxyacyl-CoA dehydrogenase / enoyl-CoA hydratase / 3-hydroxybutyryl-CoA epimerase: RP560.
* (S)-3-Hydroxybutanoyl-CoA <=> (R)-3-Hydroxybutanoyl-CoA (R03276, EC 5.1.2.3). Catalysed by 3-hydroxyacyl-CoA dehydrogenase / enoyl-CoA hydratase / 3-hydroxybutyryl-CoA epimerase: RP560.
* (R)-3-Hydroxybutanoyl-CoA <=> Acetoacetyl-CoA. (R)-3-Hydroxybutanoyl-CoA + NADP+ <=> Acetoacetyl-CoA + NADPH + H+ (R01977, EC 1.1.1.36). Catalysed by acetoacetyl-CoA reductase: RP035.
* (R)-3-Hydroxybutanoyl-CoA <=> Poly-beta-hydroxybutyrate. n (R)-3-Hydroxybutanoyl-CoA <=> Poly-beta-hydroxybutyrate + n CoA (R04254, EC 2.3.1.304). Catalysed by poly[(R)-3-hydroxyalkanoate] polymerase subunit PhaC: RP738, RP820.
* Poly-beta-hydroxybutyrate <=> (R)-3-((R)-3-Hydroxybutanoyloxy)butanoate. Poly-beta-hydroxybutyrate + H2O <=> Poly[(R)-3-hydroxybutanoate]x + (R)-3-((R)-3-Hydroxybutanoyloxy)butanoate (R05118, EC 3.1.1.75). Catalysed by poly(3-hydroxybutyrate) depolymerase: RP681.
